One subsystem of Path2Models BMID000000141839, a genome-scale metabolic model of Escherichia coli O6:K15:H31 (strain 536 / UPEC): 3 reactions and 6 genes.
The model assigns no subsystems; reactions are grouped by the KEGG pathway of their KEGG reaction, so a group may be only a fragment of its pathway. Arrows are two-way because the pipeline did not curate directions.

1. R05351, EC 1.1.1.-
   H(+) + NADH(2-) + acetyl-CoA(4-) ⇌ CoA + oxirane + NAD(+)  (intracellular)
   Genes: ECP_4090 or ECP_4233

2. trans-3-Chloro-2-propene-1-ol:NAD+ oxidoreductase, EC 1.1.1.1
   H(+) + NADH(2-) + trans-3-Chloroallyl aldehyde ⇌ 3-chloroprop-2-en-1-ol + NAD(+)  (intracellular)
   Genes: ECP_0421 or ECP_1287 or ECP_1480 or ECP_3691

3. cis-3-chloro-2-propene-1-ol:NAD+ oxidoreductase, EC 1.1.1.1
   H(+) + NADH(2-) + cis-3-Chloroallyl aldehyde ⇌ cis-3-chloroprop-2-en-1-ol + NAD(+)  (intracellular)
   Genes: ECP_0421 or ECP_1287 or ECP_1480 or ECP_3691

Genes: ECP_4090, ECP_4233, ECP_0421, ECP_1287, ECP_1480, ECP_3691

Subsystem: Chloroalkane and chloroalkene degradation